Path2Models BMID000000141851: Carbon fixation pathways in prokaryotes
Organism: Opitutus terrae (strain DSM 11246 / PB90-1)
26 reactions and 57 genes.
The model assigns no subsystems; reactions are grouped by the KEGG pathway of their KEGG reaction, so a group may be only a fragment of its pathway. Arrows are two-way because the pipeline did not curate directions.

1. Succinate:CoA ligase (ADP-forming), EC 6.2.1.4, 6.2.1.5
   ADP + phosphate + succinyl-CoA(5-) <-> CoA + succinate(2-) + ATP  (intracellular)
   Genes: Oter_4233 or Oter_4234

2. Succinate:(acceptor) oxidoreductase, EC 1.3.5.1, 1.3.99.1
   H(+) + succinate(2-) + FAD <-> H(+) + FADH2 + fumarate(2-)  (intracellular)
   Genes: Oter_0669 or Oter_0670 or Oter_0671

3. (S)-malate hydro-lyase (fumarate-forming), EC 4.2.1.2
   H2O + fumarate(2-) <-> (S)-malate  (intracellular)
   Genes: Oter_0631 or Oter_0633 or MetaCyc_GHBR_637_MONOMER

4. (S)-malate:NAD+ oxidoreductase, EC 1.1.1.299, 1.1.1.37, 1.1.1.38
   H(+) + NADH(2-) + oxaloacetate <-> NAD(+) + (S)-malate  (intracellular)
   Genes: Oter_0511 or MetaCyc_GHBR_2861_MONOMER

5. succinyl-CoA:malate CoA-transferase, EC 2.8.3.-
   succinyl-CoA(5-) + (S)-malate <-> (S)-malyl-CoA + succinate(2-)  (intracellular)
   Genes: Oter_4233 or Oter_4234

6. 5-methyltetrahydrofolate:NAD+ oxidoreductase, EC 1.5.1.20
   H(+) + NADH(2-) + (6R)-5,10-methylenetetrahydrofolate <-> 5-methyltetrahydrofolate(2-) + NAD(+)  (intracellular)
   Genes: Oter_4187 or Oter_4335 or MetaCyc_GHBR_4403_MONOMER or MetaCyc_GHBR_4255_MONOMER

7. isocitrate hydro-lyase (cis-aconitate-forming), EC 4.2.1.3
   H2O + cis-aconitate(3-) <-> isocitrate(3-)  (intracellular)
   Genes: Oter_2685

8. Isocitrate:NADP+ oxidoreductase (decarboxylating), EC 1.1.1.42
   CO(2) + 2-oxoglutarate + NADPH <-> NADP(+) + isocitrate(3-)  (intracellular)
   Genes: Oter_3132

9. 5,10-methylenetetrahydrofolate:NADP+ oxidoreductase, EC 1.5.1.5
   (6R)-5,10-methylenetetrahydrofolate + NADP(+) <-> (6R)-5,10-methenyltetrahydrofolate + NADPH  (intracellular)
   Genes: Oter_3793 or MetaCyc_GHBR_3859_MONOMER

10. 5,10-Methenyltetrahydrofolate 5-hydrolase (decyclizing), EC 3.5.4.9, 6.3.4.3
   H2O + (6R)-5,10-methenyltetrahydrofolate <-> H(+) + 10-formyltetrahydrofolate(2-)  (intracellular)
   Genes: Oter_3793 or MetaCyc_GHBR_3859_MONOMER

11. Formate:tetrahydrofolate ligase (ADP-forming), EC 3.5.4.9, 6.3.4.3
   ATP + formate + (6S)-5,6,7,8-tetrahydrofolate <-> 10-formyltetrahydrofolate(2-) + ADP + phosphate  (intracellular)
   Genes: Oter_1275 or Oter_1673 or Oter_3182 or MetaCyc_GHBR_1305_MONOMER

12. citrate hydro-lyase (cis-aconitate-forming), EC 4.2.1.3, 4.2.1.4
   H2O + cis-aconitate(3-) <-> citrate  (intracellular)
   Genes: Oter_2685 or MetaCyc_GHBR_2738_MONOMER

13. acetyl-CoA:oxaloacetate C-acetyltransferase [(pro-S)-carboxymethyl-forming, ADP-phosphorylating], EC 2.3.3.8, 4.1.3.6
   CoA + citrate + ATP <-> acetyl-CoA(4-) + oxaloacetate + ADP + phosphate  (intracellular)
   Genes: Oter_0186

14. Acetate:CoA ligase (AMP-forming), EC 6.2.1.1
   diphosphate(3-) + AMP + acetyl-CoA(4-) <-> CoA + acetate + ATP  (intracellular)
   Genes: Oter_2831 or MetaCyc_GHBR_2888_MONOMER

15. ATP:acetate phosphotransferase, EC 2.7.2.1, 2.7.2.15
   acetyl phosphate(2-) + ADP <-> acetate + ATP  (intracellular)
   Genes: Oter_1292 or MetaCyc_GHBR_1322_MONOMER

16. Acetyl-CoA:carbon-dioxide ligase (ADP-forming), EC 6.4.1.2
   H(+) + malonyl-CoA(5-) + ADP + phosphate <-> acetyl-CoA(4-) + ATP + bicarbonate  (intracellular)
   Genes: Oter_1675 or Oter_1676 or Oter_2030 or Oter_3526

17. Pyruvate:carbon-dioxide ligase (ADP-forming), EC 6.4.1.1
   pyruvate + ATP + bicarbonate <-> H(+) + oxaloacetate + ADP + phosphate  (intracellular)
   Genes: Oter_0972 or Oter_3316 or Oter_3311 or Oter_3314 or MetaCyc_GHBR_981_MONOMER

18. phosphate:oxaloacetate carboxy-lyase (adding phosphate;phosphoenolpyruvate-forming), EC 4.1.1.31
   H(+) + oxaloacetate + phosphate <-> CO(2) + H2O + phosphoenolpyruvate  (intracellular)
   Genes: Oter_0718

19. 2-oxoglutarate:ferredoxin oxidoreductase (decarboxylating), EC 1.2.7.3
   2 H(+) + CO(2) + 2 reduced ferredoxin + succinyl-CoA(5-) <-> CoA + 2 oxidized ferredoxin + 2-oxoglutarate  (intracellular)
   Genes: Oter_0740 or Oter_0742 or Oter_2712 or Oter_4190 or Oter_4191 or Oter_4192

20. pyruvate:ferredoxin 2-oxidoreductase (CoA-acetylating), EC 1.2.7.-, 1.2.7.1
   H(+) + CO(2) + reduced ferredoxin + acetyl-CoA(4-) <-> CoA + oxidized ferredoxin + pyruvate  (intracellular)
   Genes: Oter_2712 or Oter_2845 or Oter_2846 or Oter_2847 or Oter_4192 or Oter_0605

21. ATP:pyruvate,phosphate phosphotransferase, EC 2.7.9.1
   pyruvate + ATP + phosphate <-> H(+) + diphosphate(3-) + AMP + phosphoenolpyruvate  (intracellular)
   Genes: Oter_4089 or MetaCyc_GHBR_828_MONOMER or MetaCyc_GHBR_4156_MONOMER

22. ATP:pyruvate,water phosphotransferase, EC 2.7.9.2
   H2O + pyruvate + ATP <-> 2 H(+) + AMP + phosphoenolpyruvate + phosphate  (intracellular)
   Genes: Oter_1561 or MetaCyc_GHBR_2494_MONOMER

23. Propanoyl-CoA:carbon-dioxide ligase (ADP-forming), EC 6.4.1.3
   H(+) + (S)-methylmalonyl-CoA(5-) + ADP + phosphate <-> ATP + bicarbonate + propionyl-CoA(4-)  (intracellular)
   Genes: Oter_3307

24. acetyl-CoA:phosphate acetyltransferase, EC 2.3.1.8
   CoA + acetyl phosphate(2-) <-> acetyl-CoA(4-) + phosphate  (intracellular)

25. (R)-Methylmalonyl-CoA CoA-carbonylmutase, EC 5.4.99.2
   succinyl-CoA(5-) <-> (R)-methylmalonyl-CoA(5-)  (intracellular)
   Genes: Oter_3304 or Oter_3305

26. Methylmalonyl-CoA epimerase, EC 5.1.99.1
   (R)-methylmalonyl-CoA(5-) <-> (S)-methylmalonyl-CoA(5-)  (intracellular)
   Genes: Oter_3306

Genes: Oter_2831, MetaCyc_GHBR_2888_MONOMER, Oter_0740, Oter_0742, Oter_2712, Oter_4190, Oter_4191, Oter_4192, Oter_4233, Oter_4234, Oter_0631, Oter_0633, MetaCyc_GHBR_637_MONOMER, Oter_2685, MetaCyc_GHBR_2738_MONOMER, Oter_0511, MetaCyc_GHBR_2861_MONOMER, Oter_0972, Oter_3316, Oter_3311, Oter_3314, MetaCyc_GHBR_981_MONOMER, Oter_3304, Oter_3305, Oter_3306, Oter_3307, Oter_1292, MetaCyc_GHBR_1322_MONOMER, Oter_3132, Oter_4089, MetaCyc_GHBR_828_MONOMER, MetaCyc_GHBR_4156_MONOMER, Oter_1675, Oter_1676, Oter_2030, Oter_3526, Oter_0669, Oter_0670, Oter_0671, Oter_4187, Oter_4335, MetaCyc_GHBR_4403_MONOMER, MetaCyc_GHBR_4255_MONOMER, Oter_3793, MetaCyc_GHBR_3859_MONOMER, Oter_1275, Oter_1673, Oter_3182, MetaCyc_GHBR_1305_MONOMER, Oter_2845, Oter_2846, Oter_2847, Oter_0605, Oter_0186, Oter_0718, Oter_1561, MetaCyc_GHBR_2494_MONOMER